One subsystem of AGORA2 Bacteroides nov ERR2221405, a genome-scale metabolic model of Bacteroides nov ERR2221405, version 2.01: 8 reactions and 8 genes.

- 5-amino-1-(5-phospho-D-ribosyl)imidazole-4-carboxylate + H+ → 5-amino-1-(5-phospho-D-ribosyl)imidazole + CO2 in the cytosol. 5aizc decarboxylase (EC 4.1.1.21), encoded by (ERR2221405.contigs.RAST.CDS.1246 and unknown gene) or ERR2221405.contigs.RAST.CDS.1246.
- H2O + IMP → Inosine + phosphate in the cytosol. 5-Nucleotidase (IMP) (EC 3.1.3.5, 3.1.3.99), encoded by ERR2221405.contigs.RAST.CDS.1208 or ERR2221405.contigs.RAST.CDS.994 or ERR2221405.contigs.RAST.CDS.1207.
- Inosine + phosphate ⇌ Hypoxanthine + alpha-D-Ribose 1-phosphate in the cytosol. Purine-Nucleoside Phosphorylase (Inosine) (EC 2.4.2.1, 2.4.2.15), encoded by ERR2221405.contigs.RAST.CDS.2455 or ERR2221405.contigs.RAST.CDS.1161.
- Deoxyinosine + phosphate ⇌ 2-Deoxy-D-ribose 1-phosphate + Hypoxanthine in the cytosol. Purine-Nucleoside Phosphorylase (Deoxyinosine) (EC 2.4.2.1, 2.4.2.4), encoded by ERR2221405.contigs.RAST.CDS.1161 or ERR2221405.contigs.RAST.CDS.2455.
- 2-deoxyadenosine + phosphate ⇌ 2-Deoxy-D-ribose 1-phosphate + Adenine in the cytosol. Purine-Nucleoside Phosphorylase (Deoxyadenosine) (EC 2.4.2.1), encoded by ERR2221405.contigs.RAST.CDS.1161 or ERR2221405.contigs.RAST.CDS.2455.
- Deoxyguanosine + phosphate ⇌ 2-Deoxy-D-ribose 1-phosphate + Guanine in the cytosol. Purine-Nucleoside Phosphorylase (Deoxyguanosine) (EC 2.4.2.1, 2.4.2.4), encoded by ERR2221405.contigs.RAST.CDS.1161 or ERR2221405.contigs.RAST.CDS.2455.
- Guanosine + phosphate ⇌ Guanine + alpha-D-Ribose 1-phosphate in the cytosol. Purine-Nucleoside Phosphorylase (Guanosine) (EC 2.4.2.1, 2.4.2.15), encoded by ERR2221405.contigs.RAST.CDS.2455 or ERR2221405.contigs.RAST.CDS.1161.
- Diphosphate + Xanthosine 5-phosphate ⇌ 5-Phospho-alpha-D-ribose 1-diphosphate + Xanthine in the cytosol. Xanthine phosphoribosyltransferase, reversible (EC 2.4.2.22, 2.4.2.8), encoded by ERR2221405.contigs.RAST.CDS.4113 or ERR2221405.contigs.RAST.CDS.3225.

Genes: ERR2221405.contigs.RAST.CDS.1246, ERR2221405.contigs.RAST.CDS.1208, ERR2221405.contigs.RAST.CDS.994, ERR2221405.contigs.RAST.CDS.1207, ERR2221405.contigs.RAST.CDS.1161, ERR2221405.contigs.RAST.CDS.2455, ERR2221405.contigs.RAST.CDS.4113, ERR2221405.contigs.RAST.CDS.3225

Subsystem: Purine catabolism